A KEGG organism pathway
Organism: Agrobacterium vaccinii (Prokaryotes > Bacteria > Alphaproteobacteria > Agrobacterium)
Derived from the reference map by orthology, which does not show that the pathway is active here.

Reaction sequence 1
Step 1: Pyruvate => (S)-2-Acetolactate. (S)-2-Acetolactate + CO2 <=> 2 Pyruvate (R00226, EC 2.2.1.6). Catalysed by acetolactate synthase I/II/III large subunit: HRR99_09685, HRR99_10140; acetolactate synthase I/III small subunit: ilvN (HRR99_09680).
Step 2: (S)-2-Acetolactate <=> 3-Hydroxy-3-methyl-2-oxobutanoic acid (R05071, EC 1.1.1.86). Catalysed by ketol-acid reductoisomerase: ilvC (HRR99_08970).
Step 3: 3-Hydroxy-3-methyl-2-oxobutanoic acid => (R)-2,3-Dihydroxy-3-methylbutanoate. (R)-2,3-Dihydroxy-3-methylbutanoate + NADP+ <=> 3-Hydroxy-3-methyl-2-oxobutanoic acid + NADPH + H+ (R04440, EC 1.1.1.86). Catalysed by ketol-acid reductoisomerase: ilvC.
  Alternative to steps 2-3: (S)-2-Acetolactate => (R)-2,3-Dihydroxy-3-methylbutanoate. (R)-2,3-Dihydroxy-3-methylbutanoate + NADP+ <=> (S)-2-Acetolactate + NADPH + H+ (R04439, EC 1.1.1.86). Catalysed by ketol-acid reductoisomerase: ilvC.
Step 4: (R)-2,3-Dihydroxy-3-methylbutanoate => 3-Methyl-2-oxobutanoic acid. (R)-2,3-Dihydroxy-3-methylbutanoate <=> 3-Methyl-2-oxobutanoic acid + H2O (R04441, EC 4.2.1.9). Catalysed by dihydroxy-acid dehydratase: ilvD (HRR99_08750).
Step 5: 3-Methyl-2-oxobutanoic acid <=> L-Valine. L-Valine + 2-Oxoglutarate <=> 3-Methyl-2-oxobutanoic acid + L-Glutamate (R01214, EC 2.6.1.42). Catalysed by branched-chain amino acid aminotransferase: HRR99_03670.
Step 6: New starting compound: 2-Oxobutanoate => (S)-2-Aceto-2-hydroxybutanoate. Pyruvate + 2-Oxobutanoate <=> (S)-2-Aceto-2-hydroxybutanoate + CO2 (R08648, EC 2.2.1.6). Catalysed by acetolactate synthase I/II/III large subunit: HRR99_09685, HRR99_10140; acetolactate synthase I/III small subunit: ilvN.
Step 7: (S)-2-Aceto-2-hydroxybutanoate <=> (R)-3-Hydroxy-3-methyl-2-oxopentanoate (R05069, EC 1.1.1.86). Catalysed by ketol-acid reductoisomerase: ilvC.
Step 8: (R)-3-Hydroxy-3-methyl-2-oxopentanoate => (R)-2,3-Dihydroxy-3-methylpentanoate. (R)-2,3-Dihydroxy-3-methylpentanoate + NADP+ <=> (R)-3-Hydroxy-3-methyl-2-oxopentanoate + NADPH + H+ (R05068, EC 1.1.1.86). Catalysed by ketol-acid reductoisomerase: ilvC.
Step 9: (R)-2,3-Dihydroxy-3-methylpentanoate => (S)-3-Methyl-2-oxopentanoic acid. (R)-2,3-Dihydroxy-3-methylpentanoate <=> (S)-3-Methyl-2-oxopentanoic acid + H2O (R05070, EC 4.2.1.9). Catalysed by dihydroxy-acid dehydratase: ilvD.
Step 10: (S)-3-Methyl-2-oxopentanoic acid <=> L-Isoleucine. L-Isoleucine + 2-Oxoglutarate <=> (S)-3-Methyl-2-oxopentanoic acid + L-Glutamate (R02199, EC 2.6.1.42). Catalysed by branched-chain amino acid aminotransferase: HRR99_03670.

Reaction sequence 2
Step 1: L-Aspartate => 4-Phospho-L-aspartate. ATP + L-Aspartate <=> ADP + 4-Phospho-L-aspartate (R00480, EC 2.7.2.4). Catalysed by aspartate kinase: HRR99_17180.
Step 2: 4-Phospho-L-aspartate => L-Aspartate 4-semialdehyde. L-Aspartate 4-semialdehyde + Orthophosphate + NADP+ <=> 4-Phospho-L-aspartate + NADPH + H+ (R02291, EC 1.2.1.11). Catalysed by aspartate-semialdehyde dehydrogenase: HRR99_17660.
Step 3: L-Aspartate 4-semialdehyde => (2S,4S)-4-Hydroxy-2,3,4,5-tetrahydrodipicolinate. L-Aspartate 4-semialdehyde + Pyruvate <=> (2S,4S)-4-Hydroxy-2,3,4,5-tetrahydrodipicolinate + H2O (R10147, EC 4.3.3.7). Catalysed by 4-hydroxy-tetrahydrodipicolinate synthase: HRR99_03810, HRR99_04555, HRR99_15825, HRR99_16075, HRR99_18950, HRR99_21560.
Step 4: (2S,4S)-4-Hydroxy-2,3,4,5-tetrahydrodipicolinate => 2,3,4,5-Tetrahydrodipicolinate. 2,3,4,5-Tetrahydrodipicolinate + NAD+ + H2O <=> (2S,4S)-4-Hydroxy-2,3,4,5-tetrahydrodipicolinate + NADH + H+ (R04198, EC 1.17.1.8). Catalysed by 4-hydroxy-tetrahydrodipicolinate reductase: HRR99_00350. Alternatively: 2,3,4,5-Tetrahydrodipicolinate + NADP+ + H2O <=> (2S,4S)-4-Hydroxy-2,3,4,5-tetrahydrodipicolinate + NADPH + H+ (R04199, EC 1.17.1.8). Catalysed by 4-hydroxy-tetrahydrodipicolinate reductase: HRR99_00350.
Step 5: 2,3,4,5-Tetrahydrodipicolinate => N-Succinyl-2-L-amino-6-oxoheptanedioate. Succinyl-CoA + 2,3,4,5-Tetrahydrodipicolinate + H2O <=> CoA + N-Succinyl-2-L-amino-6-oxoheptanedioate (R04365, EC 2.3.1.117). Catalysed by 2,3,4,5-tetrahydropyridine-2,6-dicarboxylate N-succinyltransferase: dapD (HRR99_00265).
Step 6: N-Succinyl-2-L-amino-6-oxoheptanedioate => N-Succinyl-LL-2,6-diaminoheptanedioate. N-Succinyl-LL-2,6-diaminoheptanedioate + 2-Oxoglutarate <=> N-Succinyl-2-L-amino-6-oxoheptanedioate + L-Glutamate (R04475, EC 2.6.1.17). Catalysed by acetylornithine/N-succinyldiaminopimelate aminotransferase: HRR99_01375.
Step 7: N-Succinyl-LL-2,6-diaminoheptanedioate => LL-2,6-Diaminoheptanedioate. N-Succinyl-LL-2,6-diaminoheptanedioate + H2O <=> Succinate + LL-2,6-Diaminoheptanedioate (R02734, EC 3.5.1.18). Catalysed by succinyl-diaminopimelate desuccinylase: dapE (HRR99_00260).
Step 8: LL-2,6-Diaminoheptanedioate <=> meso-2,6-Diaminoheptanedioate (R02735, EC 5.1.1.7). Catalysed by diaminopimelate epimerase: HRR99_14140.
Step 9: meso-2,6-Diaminoheptanedioate => L-Lysine. meso-2,6-Diaminoheptanedioate <=> L-Lysine + CO2 (R00451, EC 4.1.1.20). Catalysed by diaminopimelate decarboxylase: lysA (HRR99_18845).

Reaction sequence 3
Step 1: 5-Phospho-alpha-D-ribose 1-diphosphate => 1-(5-Phospho-D-ribosyl)-ATP. 1-(5-Phospho-D-ribosyl)-ATP + Diphosphate <=> ATP + 5-Phospho-alpha-D-ribose 1-diphosphate (R01071, EC 2.4.2.17). Catalysed by ATP phosphoribosyltransferase: HRR99_02235; ATP phosphoribosyltransferase regulatory subunit: HRR99_02230.
Step 2: 1-(5-Phospho-D-ribosyl)-ATP => Phosphoribosyl-AMP. 1-(5-Phospho-D-ribosyl)-ATP + H2O <=> Phosphoribosyl-AMP + Diphosphate (R04035, EC 3.6.1.31). Catalysed by phosphoribosyl-ATP pyrophosphohydrolase: HRR99_14635.
Step 3: Phosphoribosyl-AMP => 5-(5-Phospho-D-ribosylaminoformimino)-1-(5-phosphoribosyl)-imidazole-4-carboxamide. Phosphoribosyl-AMP + H2O <=> 5-(5-Phospho-D-ribosylaminoformimino)-1-(5-phosphoribosyl)-imidazole-4-carboxamide (R04037, EC 3.5.4.19). Catalysed by phosphoribosyl-AMP cyclohydrolase: hisI (HRR99_09120).
Step 4: 5-(5-Phospho-D-ribosylaminoformimino)-1-(5-phosphoribosyl)-imidazole-4-carboxamide <=> N-(5'-Phospho-D-1'-ribulosylformimino)-5-amino-1-(5''-phospho-D-ribosyl)-4-imidazolecarboxamide (R04640, EC 5.3.1.16). Catalysed by phosphoribosylformimino-5-aminoimidazole carboxamide ribotide isomerase: hisA (HRR99_14645).
Step 5: N-(5'-Phospho-D-1'-ribulosylformimino)-5-amino-1-(5''-phospho-D-ribosyl)-4-imidazolecarboxamide => D-erythro-1-(Imidazol-4-yl)glycerol 3-phosphate. N-(5'-Phospho-D-1'-ribulosylformimino)-5-amino-1-(5''-phospho-D-ribosyl)-4-imidazolecarboxamide + L-Glutamine <=> D-erythro-1-(Imidazol-4-yl)glycerol 3-phosphate + 1-(5'-Phosphoribosyl)-5-amino-4-imidazolecarboxamide + L-Glutamate (R04558, EC 4.3.2.10). Catalysed by imidazole glycerol-phosphate synthase subunit HisF: hisF (HRR99_14640); imidazole glycerol-phosphate synthase subunit HisH: hisH (HRR99_14650).
Step 6: D-erythro-1-(Imidazol-4-yl)glycerol 3-phosphate => 3-(Imidazol-4-yl)-2-oxopropyl phosphate. D-erythro-1-(Imidazol-4-yl)glycerol 3-phosphate <=> 3-(Imidazol-4-yl)-2-oxopropyl phosphate + H2O (R03457, EC 4.2.1.19). Catalysed by imidazoleglycerol-phosphate dehydratase: hisB (HRR99_14660).
Step 7: 3-(Imidazol-4-yl)-2-oxopropyl phosphate => L-Histidinol phosphate. L-Histidinol phosphate + 2-Oxoglutarate <=> 3-(Imidazol-4-yl)-2-oxopropyl phosphate + L-Glutamate (R03243, EC 2.6.1.9). Catalysed by histidinol-phosphate aminotransferase: HRR99_04500, HRR99_18620.
Step 8: L-Histidinol phosphate => L-Histidinol. L-Histidinol phosphate + H2O <=> L-Histidinol + Orthophosphate (R03013, EC 3.1.3.15). Catalysed by histidinol-phosphatase: hisN (HRR99_12270).
Step 9: L-Histidinol => L-Histidinal. L-Histidinol + NAD+ <=> L-Histidinal + NADH + H+ (R03012, EC 1.1.1.23). Catalysed by histidinol dehydrogenase: hisD (HRR99_01835).
Step 10: L-Histidinal => L-Histidine. L-Histidinal + H2O + NAD+ <=> L-Histidine + NADH + H+ (R01163, EC 1.1.1.23). Catalysed by histidinol dehydrogenase: hisD.

Reaction sequence 4
Step 1: Phosphoenolpyruvate + D-Erythrose 4-phosphate => 2-Dehydro-3-deoxy-D-arabino-heptonate 7-phosphate. Phosphoenolpyruvate + D-Erythrose 4-phosphate + H2O <=> 2-Dehydro-3-deoxy-D-arabino-heptonate 7-phosphate + Orthophosphate (R01826, EC 2.5.1.54). Catalysed by 3-deoxy-7-phosphoheptulonate synthase: HRR99_08230.
Step 2: 2-Dehydro-3-deoxy-D-arabino-heptonate 7-phosphate => 3-Dehydroquinate. 2-Dehydro-3-deoxy-D-arabino-heptonate 7-phosphate <=> 3-Dehydroquinate + Orthophosphate (R03083, EC 4.2.3.4). Catalysed by 3-dehydroquinate synthase: HRR99_16985.
Step 3: 3-Dehydroquinate => 3-Dehydroshikimate. 3-Dehydroquinate <=> 3-Dehydroshikimate + H2O (R03084, EC 4.2.1.10). Catalysed by 3-dehydroquinate dehydratase II: aroQ (HRR99_07820).
Step 4: 3-Dehydroshikimate => Shikimate. Shikimate + NADP+ <=> 3-Dehydroshikimate + NADPH + H+ (R02413, EC 1.1.1.25). Catalysed by shikimate dehydrogenase: HRR99_14465.
Step 5: Shikimate => Shikimate 3-phosphate. ATP + Shikimate <=> ADP + Shikimate 3-phosphate (R02412, EC 2.7.1.71). Catalysed by shikimate kinase: HRR99_16990.
Step 6: Shikimate 3-phosphate => 5-O-(1-Carboxyvinyl)-3-phosphoshikimate. Phosphoenolpyruvate + Shikimate 3-phosphate <=> Orthophosphate + 5-O-(1-Carboxyvinyl)-3-phosphoshikimate (R03460, EC 2.5.1.19). Catalysed by 3-phosphoshikimate 1-carboxyvinyltransferase: HRR99_02515.
Step 7: 5-O-(1-Carboxyvinyl)-3-phosphoshikimate => Chorismate. 5-O-(1-Carboxyvinyl)-3-phosphoshikimate <=> Chorismate + Orthophosphate (R01714, EC 4.2.3.5). Catalysed by chorismate synthase: aroC (HRR99_02710).

Reaction sequence 5
Step 1: Chorismate => Anthranilate. Chorismate + Ammonia <=> Anthranilate + Pyruvate + H2O (R00985, EC 4.1.3.27). Catalysed by anthranilate synthase: HRR99_10830. Alternatively: Chorismate + L-Glutamine <=> Anthranilate + Pyruvate + L-Glutamate (R00986, EC 4.1.3.27). Catalysed by anthranilate synthase: HRR99_10830.
Step 2: Anthranilate => N-(5-Phospho-D-ribosyl)anthranilate. N-(5-Phospho-D-ribosyl)anthranilate + Diphosphate <=> Anthranilate + 5-Phospho-alpha-D-ribose 1-diphosphate (R01073, EC 2.4.2.18). Catalysed by anthranilate phosphoribosyltransferase: trpD (HRR99_06625).
Step 3: N-(5-Phospho-D-ribosyl)anthranilate <=> 1-(2-Carboxyphenylamino)-1-deoxy-D-ribulose 5-phosphate (R03509, EC 5.3.1.24). Catalysed by phosphoribosylanthranilate isomerase: HRR99_14535.
Step 4: 1-(2-Carboxyphenylamino)-1-deoxy-D-ribulose 5-phosphate => Indoleglycerol phosphate. 1-(2-Carboxyphenylamino)-1-deoxy-D-ribulose 5-phosphate <=> Indoleglycerol phosphate + CO2 + H2O (R03508, EC 4.1.1.48). Catalysed by indole-3-glycerol phosphate synthase: trpC (HRR99_06620).
Step 5: Indoleglycerol phosphate => L-Tryptophan. L-Serine + Indoleglycerol phosphate <=> L-Tryptophan + D-Glyceraldehyde 3-phosphate + H2O (R02722, EC 4.2.1.20). Catalysed by tryptophan synthase alpha chain: HRR99_14545; tryptophan synthase beta chain: trpB (HRR99_14540).

Reaction sequence 6
Step 1: L-Glutamate => N-Acetyl-L-glutamate. Acetyl-CoA + L-Glutamate <=> CoA + N-Acetyl-L-glutamate (R00259, EC 2.3.1.1). Catalysed by glutamate N-acetyltransferase / amino-acid N-acetyltransferase: argJ (HRR99_20880).
Step 2: N-Acetyl-L-glutamate => N-Acetyl-L-glutamate 5-phosphate. ATP + N-Acetyl-L-glutamate <=> ADP + N-Acetyl-L-glutamate 5-phosphate (R02649, EC 2.7.2.8). Catalysed by acetylglutamate kinase: argB (HRR99_01065).
Step 3: N-Acetyl-L-glutamate 5-phosphate => N-Acetyl-L-glutamate 5-semialdehyde. N-Acetyl-L-glutamate 5-semialdehyde + Orthophosphate + NADP+ <=> N-Acetyl-L-glutamate 5-phosphate + NADPH + H+ (R03443, EC 1.2.1.38). Catalysed by N-acetyl-gamma-glutamyl-phosphate reductase: argC (HRR99_05925).
Step 4: N-Acetyl-L-glutamate 5-semialdehyde => N-Acetylornithine. N-Acetylornithine + 2-Oxoglutarate <=> N-Acetyl-L-glutamate 5-semialdehyde + L-Glutamate (R02283, EC 2.6.1.11). Catalysed by acetylornithine/N-succinyldiaminopimelate aminotransferase: HRR99_01375.
Step 5: N-Acetylornithine => L-Ornithine. N-Acetylornithine + H2O <=> Acetate + L-Ornithine (R00669, EC 3.5.1.16). Catalysed by acetylornithine deacetylase: argE (HRR99_19075). Alternatively: N-Acetylornithine + L-Glutamate <=> L-Ornithine + N-Acetyl-L-glutamate (R02282, EC 2.3.1.35). Catalysed by glutamate N-acetyltransferase / amino-acid N-acetyltransferase: argJ.

Reaction sequence 7
Step 1: Glycerone phosphate <=> D-Glyceraldehyde 3-phosphate. D-Glyceraldehyde 3-phosphate <=> Glycerone phosphate (R01015, EC 5.3.1.1). Catalysed by triosephosphate isomerase (TIM): HRR99_06590.
Step 2: D-Glyceraldehyde 3-phosphate <=> 3-Phospho-D-glyceroyl phosphate. D-Glyceraldehyde 3-phosphate + Orthophosphate + NAD+ <=> 3-Phospho-D-glyceroyl phosphate + NADH + H+ (R01061, EC 1.2.1.12). Catalysed by glyceraldehyde 3-phosphate dehydrogenase (phosphorylating): gap (HRR99_11940).
Step 3: 3-Phospho-D-glyceroyl phosphate <=> 3-Phospho-D-glycerate. ATP + 3-Phospho-D-glycerate <=> ADP + 3-Phospho-D-glyceroyl phosphate (R01512, EC 2.7.2.3). Catalysed by phosphoglycerate kinase: HRR99_11960.
Step 4: 3-Phospho-D-glycerate <=> 2-Phospho-D-glycerate. 2-Phospho-D-glycerate <=> 3-Phospho-D-glycerate (R01518, EC 5.4.2.11). Catalysed by 2,3-bisphosphoglycerate-dependent phosphoglycerate mutase: HRR99_00345, HRR99_15165.
Step 5: 2-Phospho-D-glycerate <=> Phosphoenolpyruvate. 2-Phospho-D-glycerate <=> Phosphoenolpyruvate + H2O (R00658, EC 4.2.1.11). Catalysed by enolase 1/2/3: eno (HRR99_07625).
Step 6: Phosphoenolpyruvate => Pyruvate. ATP + Pyruvate <=> ADP + Phosphoenolpyruvate (R00200, EC 2.7.1.40). Catalysed by pyruvate kinase: pyk (HRR99_12175).

Reaction sequence 8
Step 1: L-Aspartate => 4-Phospho-L-aspartate. Reaction R00480 (HRR99_17180), as in step 1 of reaction sequence 2.
Step 2: 4-Phospho-L-aspartate => L-Aspartate 4-semialdehyde. Reaction R02291 (HRR99_17660), as in step 2 of reaction sequence 2.
Step 3: L-Aspartate 4-semialdehyde => L-Homoserine. L-Homoserine + NAD+ <=> L-Aspartate 4-semialdehyde + NADH + H+ (R01773, EC 1.1.1.3). Catalysed by homoserine dehydrogenase: HRR99_06735. Alternatively: L-Homoserine + NADP+ <=> L-Aspartate 4-semialdehyde + NADPH + H+ (R01775, EC 1.1.1.3). Catalysed by homoserine dehydrogenase: HRR99_06735.
Step 4: L-Homoserine => O-Phospho-L-homoserine. ATP + L-Homoserine <=> ADP + O-Phospho-L-homoserine (R01771, EC 2.7.1.39). Catalysed by homoserine kinase type II: HRR99_02815.
Step 5: O-Phospho-L-homoserine => L-Threonine. O-Phospho-L-homoserine + H2O <=> L-Threonine + Orthophosphate (R01466, EC 4.2.3.1). Catalysed by threonine synthase: HRR99_02885.

Reaction sequence 9
Step 1: D-Fructose 6-phosphate + D-Glyceraldehyde 3-phosphate <=> D-Erythrose 4-phosphate + D-Xylulose 5-phosphate (R01067, EC 2.2.1.1). Catalysed by transketolase: tkt (HRR99_11935), HRR99_19360, HRR99_19365.
Step 2: D-Erythrose 4-phosphate + D-Fructose 6-phosphate <=> Sedoheptulose 7-phosphate + D-Glyceraldehyde 3-phosphate. Sedoheptulose 7-phosphate + D-Glyceraldehyde 3-phosphate <=> D-Erythrose 4-phosphate + D-Fructose 6-phosphate (R08575, EC 2.2.1.2). Catalysed by transaldolase: tal (HRR99_12680).
Step 3: Sedoheptulose 7-phosphate + D-Glyceraldehyde 3-phosphate <=> D-Ribose 5-phosphate + D-Xylulose 5-phosphate (R01641, EC 2.2.1.1). Catalysed by transketolase: tkt, HRR99_19360, HRR99_19365.
Step 4: D-Xylulose 5-phosphate <=> D-Ribulose 5-phosphate. D-Ribulose 5-phosphate <=> D-Xylulose 5-phosphate (R01529, EC 5.1.3.1). Catalysed by ribulose-phosphate 3-epimerase: HRR99_08545.
Step 5: D-Ribulose 5-phosphate <=> D-Ribose 5-phosphate. D-Ribose 5-phosphate <=> D-Ribulose 5-phosphate (R01056, EC 5.3.1.6). Catalysed by ribose 5-phosphate isomerase A: rpiA (HRR99_08245).

Reaction sequence 10
Step 1: 3-Phospho-D-glycerate <=> 3-Phosphonooxypyruvate. 3-Phospho-D-glycerate + NAD+ <=> 3-Phosphonooxypyruvate + NADH + H+ (R01513, EC 1.1.1.95). Catalysed by D-3-phosphoglycerate dehydrogenase / 2-oxoglutarate reductase: HRR99_11760, HRR99_15885.
Step 2: 3-Phosphonooxypyruvate <=> O-Phospho-L-serine. O-Phospho-L-serine + 2-Oxoglutarate <=> 3-Phosphonooxypyruvate + L-Glutamate (R04173, EC 2.6.1.52). Catalysed by phosphoserine aminotransferase: HRR99_11765.
Step 3: O-Phospho-L-serine => L-Serine. O-Phospho-L-serine + H2O <=> L-Serine + Orthophosphate (R00582, EC 3.1.3.3). Catalysed by phosphoserine phosphatase: serB (HRR99_09700).

Reaction sequence 11
Step 1: Oxaloacetate + Acetyl-CoA => Citrate. Citrate + CoA <=> Acetyl-CoA + H2O + Oxaloacetate (R00351, EC 2.3.3.1). Catalysed by citrate synthase: gltA (HRR99_07650), HRR99_21600, HRR99_21605.
Step 2: Citrate => Isocitrate. Citrate <=> cis-Aconitate + H2O (R01325, EC 4.2.1.3). Catalysed by aconitate hydratase: acnA (HRR99_14090). Then: Isocitrate <=> cis-Aconitate + H2O (R01900, EC 4.2.1.3). Catalysed by aconitate hydratase: acnA. Alternatively: Citrate <=> Isocitrate (R01324, EC 4.2.1.3). Catalysed by aconitate hydratase: acnA.
Step 3: Isocitrate => 2-Oxoglutarate. Isocitrate + NADP+ <=> Oxalosuccinate + NADPH + H+ (R01899, EC 1.1.1.42). Catalysed by isocitrate dehydrogenase: HRR99_08310. Then: Oxalosuccinate <=> 2-Oxoglutarate + CO2 (R00268, EC 1.1.1.42). Catalysed by isocitrate dehydrogenase: HRR99_08310. Alternatively: Isocitrate + NADP+ <=> 2-Oxoglutarate + CO2 + NADPH + H+ (R00267, EC 1.1.1.42). Catalysed by isocitrate dehydrogenase: HRR99_08310.

Reaction sequence 12
Step 1: L-Glutamate => L-Glutamyl 5-phosphate. ATP + L-Glutamate <=> ADP + L-Glutamyl 5-phosphate (R00239, EC 2.7.2.11). Catalysed by glutamate 5-kinase: HRR99_13690.
Step 2: L-Glutamyl 5-phosphate => L-Glutamate 5-semialdehyde. L-Glutamate 5-semialdehyde + Orthophosphate + NADP+ <=> L-Glutamyl 5-phosphate + NADPH + H+ (R03313, EC 1.2.1.41). Catalysed by glutamate-5-semialdehyde dehydrogenase: HRR99_13695.
Step 3: L-Glutamate 5-semialdehyde => (S)-1-Pyrroline-5-carboxylate. L-Glutamate 5-semialdehyde <=> (S)-1-Pyrroline-5-carboxylate + H2O (R03314). Non-enzymatic.
Step 4: (S)-1-Pyrroline-5-carboxylate => L-Proline. L-Proline + NADP+ <=> (S)-1-Pyrroline-5-carboxylate + NADPH + H+ (R01251, EC 1.5.1.2). Catalysed by pyrroline-5-carboxylate reductase: HRR99_10520.

Reaction sequence 13
Step 1: Carbamoyl phosphate + L-Ornithine => L-Citrulline. Carbamoyl phosphate + L-Ornithine <=> Orthophosphate + L-Citrulline (R01398, EC 2.1.3.3). Catalysed by ornithine carbamoyltransferase: argF (HRR99_01380).
Step 2: L-Citrulline + L-Aspartate => N-(L-Arginino)succinate. ATP + L-Citrulline + L-Aspartate <=> AMP + Diphosphate + N-(L-Arginino)succinate (R01954, EC 6.3.4.5). Catalysed by argininosuccinate synthase: HRR99_14205.
Step 3: N-(L-Arginino)succinate => L-Arginine + Fumarate. N-(L-Arginino)succinate <=> Fumarate + L-Arginine (R01086, EC 4.3.2.1). Catalysed by argininosuccinate lyase: argH (HRR99_18835).

Reaction sequence 14
Step 1: L-Serine => O-Acetyl-L-serine. L-Serine + Acetyl-CoA <=> O-Acetyl-L-serine + CoA (R00586, EC 2.3.1.30). Catalysed by serine O-acetyltransferase: cysE (HRR99_09010).
Step 2: O-Acetyl-L-serine + Hydrogen sulfide => L-Cysteine. O-Acetyl-L-serine + Hydrogen sulfide <=> L-Cysteine + Acetate (R00897, EC 2.5.1.47). Catalysed by cysteine synthase: cysK (HRR99_01040), HRR99_05565, HRR99_18245.

Reaction sequence 15 (genes listed for only part of it)
Step 1: L-Aspartate => 4-Phospho-L-aspartate. Reaction R00480 (HRR99_17180), as in step 1 of reaction sequence 2.
Step 2: 4-Phospho-L-aspartate => L-Aspartate 4-semialdehyde. Reaction R02291 (HRR99_17660), as in step 2 of reaction sequence 2.
Step 3: L-Aspartate 4-semialdehyde => L-Homoserine. Reaction R01773 (HRR99_06735), as in step 3 of reaction sequence 8. Alternatively: Reaction R01775 (HRR99_06735), as in step 3 of reaction sequence 8.
Step 4: L-Homoserine => O-Succinyl-L-homoserine. Succinyl-CoA + L-Homoserine <=> CoA + O-Succinyl-L-homoserine (R01777, EC 2.3.1.46). Catalysed by homoserine O-succinyltransferase/O-acetyltransferase: HRR99_13805.
Step 5: O-Succinyl-L-homoserine => L-Cystathionine. Reaction R03260. No gene is listed for this step.
Step 6: From the product of step 3: L-Homoserine => O-Phospho-L-homoserine. Reaction R01771 (HRR99_02815), as in step 4 of reaction sequence 8.
Step 7: O-Phospho-L-homoserine => L-Cystathionine. Reaction R13363. No gene is listed for this step.
Step 8: L-Cystathionine => L-Homocysteine. L-Cystathionine + H2O <=> L-Homocysteine + Ammonia + Pyruvate (R01286, EC 4.4.1.13). Catalysed by cysteine-S-conjugate beta-lyase: HRR99_06390; cysteine-S-conjugate beta-lyase: HRR99_15835.
Step 9: L-Homocysteine => L-Methionine. 5-Methyltetrahydrofolate + L-Homocysteine <=> Tetrahydrofolate + L-Methionine (R00946, EC 2.1.1.13). Catalysed by 5-methyltetrahydrofolate--homocysteine methyltransferase: metH (HRR99_10250).

Reaction sequence 16
Step 1: Chorismate <=> Prephenate (R01715, EC 5.4.99.5). Catalysed by chorismate mutase: HRR99_14175.
Step 2: Prephenate => Phenylpyruvate. Prephenate <=> Phenylpyruvate + H2O + CO2 (R01373, EC 4.2.1.51). Catalysed by prephenate dehydratase: HRR99_15055.
Step 3: Phenylpyruvate => L-Phenylalanine. L-Phenylalanine + 2-Oxoglutarate <=> Phenylpyruvate + L-Glutamate (R00694, EC 2.6.1.1, 2.6.1.9). Catalysed by aspartate aminotransferase: HRR99_10460; histidinol-phosphate aminotransferase: HRR99_04500, HRR99_18620.

Reaction sequence 17 (genes listed for only part of it)
Step 1: Pyruvate => (R)-2-Methylmalate. Reaction R07399. No gene is listed for this step.
Step 2: (R)-2-Methylmalate => 2-Methylmaleate. (R)-2-Methylmalate <=> 2-Methylmaleate + H2O (R03896, EC 4.2.1.35). Catalysed by 3-isopropylmalate/(R)-2-methylmalate dehydratase large subunit: leuC (HRR99_13995), leuC (HRR99_16320); 3-isopropylmalate/(R)-2-methylmalate dehydratase small subunit: leuD (HRR99_14235), leuD (HRR99_16315).
Step 3: 2-Methylmaleate => D-erythro-3-Methylmalate. 2-Methylmaleate + H2O <=> D-erythro-3-Methylmalate (R03898, EC 4.2.1.35). Catalysed by 3-isopropylmalate/(R)-2-methylmalate dehydratase large subunit: leuC; 3-isopropylmalate/(R)-2-methylmalate dehydratase small subunit: leuD.
Step 4: D-erythro-3-Methylmalate => 2-Oxobutanoate. 2-Oxobutanoate + CO2 + NADH + H+ <=> D-erythro-3-Methylmalate + NAD+ (R00994, EC 1.1.1.85). Catalysed by 3-isopropylmalate dehydrogenase: leuB (HRR99_14240).

Further reactions
  N-Acetyl-L-citrulline => L-Citrulline. N-Acetyl-L-citrulline + H2O <=> Acetate + L-Citrulline (R09107, EC 3.5.1.16). Catalysed by acetylornithine deacetylase: argE.
  L-Threonine => 2-Oxobutanoate. L-Threonine <=> 2-Oxobutanoate + Ammonia (R00996, EC 4.3.1.19). Catalysed by threonine dehydratase: ilvA (HRR99_08770), HRR99_13880.
  L-Methionine => S-Adenosyl-L-methionine. Orthophosphate + Diphosphate + S-Adenosyl-L-methionine <=> ATP + L-Methionine + H2O (R00177, EC 2.5.1.6). Catalysed by S-adenosylmethionine synthetase: HRR99_00210.
  S-Adenosyl-L-homocysteine => S-Ribosyl-L-homocysteine. S-Adenosyl-L-homocysteine + H2O <=> S-Ribosyl-L-homocysteine + Adenine (R00194, EC 3.2.2.9). Catalysed by adenosylhomocysteine nucleosidase: HRR99_00985.
  L-Arginine => L-Ornithine + Urea. L-Arginine + H2O <=> L-Ornithine + Urea (R00551, EC 3.5.3.1). Catalysed by arginase: rocF (HRR99_18330).
  D-Fructose 1,6-bisphosphate <=> D-Glyceraldehyde 3-phosphate. D-Fructose 1,6-bisphosphate <=> Glycerone phosphate + D-Glyceraldehyde 3-phosphate (R01068, EC 4.1.2.13). Catalysed by fructose-bisphosphate aldolase, class I: HRR99_11975, HRR99_22530; fructose-bisphosphate aldolase, class II: HRR99_20170, HRR99_21930.
  Prephenate => 3-(4-Hydroxyphenyl)pyruvate. Prephenate + NAD+ <=> 3-(4-Hydroxyphenyl)pyruvate + CO2 + NADH + H+ (R01728, EC 1.3.1.12). Catalysed by cyclohexadieny/prephenate dehydrogenase: HRR99_18615.
  3-(4-Hydroxyphenyl)pyruvate => L-Tyrosine. L-Tyrosine + 2-Oxoglutarate <=> 3-(4-Hydroxyphenyl)pyruvate + L-Glutamate (R00734, EC 2.6.1.1, 2.6.1.9). Catalysed by aspartate aminotransferase: HRR99_10460; histidinol-phosphate aminotransferase: HRR99_04500, HRR99_18620.
  L-Arogenate => L-Tyrosine. L-Arogenate + NAD+ <=> L-Tyrosine + CO2 + NADH + H+ (R00732, EC 1.3.1.43). Catalysed by cyclohexadieny/prephenate dehydrogenase: HRR99_18615.
  L-Arogenate => L-Phenylalanine. L-Arogenate <=> L-Phenylalanine + H2O + CO2 (R00691, EC 4.2.1.51). Catalysed by prephenate dehydratase: HRR99_15055.
  D-Ribose 5-phosphate => 5-Phospho-alpha-D-ribose 1-diphosphate. ATP + D-Ribose 5-phosphate <=> AMP + 5-Phospho-alpha-D-ribose 1-diphosphate (R01049, EC 2.7.6.1). Catalysed by ribose-phosphate pyrophosphokinase: HRR99_10565.
  Pyruvate => Oxaloacetate. ATP + Pyruvate + HCO3- <=> ADP + Orthophosphate + Oxaloacetate (R00344, EC 6.4.1.1). Catalysed by pyruvate carboxylase: pyc (HRR99_13845).
  3-Methyl-2-oxobutanoic acid => alpha-Isopropylmalate. alpha-Isopropylmalate + CoA <=> Acetyl-CoA + 3-Methyl-2-oxobutanoic acid + H2O (R01213, EC 2.3.3.13). Catalysed by 2-isopropylmalate synthase: leuA (HRR99_10770).
  alpha-Isopropylmalate => (2R,3S)-3-Isopropylmalate. (2R,3S)-3-Isopropylmalate <=> alpha-Isopropylmalate (R10170, EC 4.2.1.33). Catalysed by 3-isopropylmalate/(R)-2-methylmalate dehydratase large subunit: leuC; 3-isopropylmalate/(R)-2-methylmalate dehydratase small subunit: leuD.
  (2R,3S)-3-Isopropylmalate => 4-Methyl-2-oxopentanoate. (2R,3S)-3-Isopropylmalate + NAD+ <=> 4-Methyl-2-oxopentanoate + CO2 + NADH + H+ (R10052, EC 1.1.1.85). Catalysed by 3-isopropylmalate dehydrogenase: leuB.
  L-Aspartate <=> Oxaloacetate. L-Aspartate + 2-Oxoglutarate <=> Oxaloacetate + L-Glutamate (R00355, EC 2.6.1.1). Catalysed by aspartate aminotransferase: HRR99_10460.
  L-Glutamate => L-Glutamine. ATP + L-Glutamate + Ammonia <=> ADP + Orthophosphate + L-Glutamine (R00253, EC 6.3.1.2). Catalysed by glutamine synthetase: HRR99_00395, HRR99_02020, glnA (HRR99_09220), HRR99_10195, HRR99_11420.
  L-Glutamine => L-Glutamate. 2 L-Glutamate + NADP+ <=> L-Glutamine + 2-Oxoglutarate + NADPH + H+ (R00114, EC 1.4.1.13). Catalysed by glutamate synthase (NADPH) large chain: gltB (HRR99_12125); glutamate synthase (NADPH) small chain: HRR99_12110.
  L-Threonine <=> Glycine. L-Threonine <=> Glycine + Acetaldehyde (R00751, EC 4.1.2.48). Catalysed by threonine aldolase: HRR99_12130.
  Glycine <=> L-Serine. 5,10-Methylenetetrahydrofolate + Glycine + H2O <=> Tetrahydrofolate + L-Serine (R00945, EC 2.1.2.1). Catalysed by glycine hydroxymethyltransferase: HRR99_08865.
  L-Serine => Pyruvate. L-Serine <=> Pyruvate + Ammonia (R00220, EC 4.3.1.17, 4.3.1.19). Catalysed by L-serine dehydratase: HRR99_09165; threonine dehydratase: ilvA, HRR99_13880.
  L-Ornithine => L-Proline. L-Ornithine <=> L-Proline + Ammonia (R00671, EC 4.3.1.12). Catalysed by ornithine cyclodeaminase: HRR99_18325.
  (S)-1-Pyrroline-5-carboxylate => L-Proline. L-Proline + NAD+ <=> (S)-1-Pyrroline-5-carboxylate + NADH + H+ (R01248, EC 1.5.1.2). Catalysed by pyrroline-5-carboxylate reductase: HRR99_10520.
  O-Phospho-L-serine => L-Cysteine. O-Phospho-L-serine + Hydrogen sulfide <=> L-Cysteine + Orthophosphate (R07274, EC 2.5.1.47). Catalysed by cysteine synthase: cysK, HRR99_05565, HRR99_18245.
  L-Histidinol => L-Histidine. L-Histidinol + 2 NAD+ + H2O <=> L-Histidine + 2 NADH + 2 H+ (R01158, EC 1.1.1.23). Catalysed by histidinol dehydrogenase: hisD.
  L-Leucine <=> 4-Methyl-2-oxopentanoate. L-Leucine + 2-Oxoglutarate <=> 4-Methyl-2-oxopentanoate + L-Glutamate (R01090, EC 2.6.1.42). Catalysed by branched-chain amino acid aminotransferase: HRR99_03670.

This pathway is Biosynthesis of amino acids - Agrobacterium vaccinii.
KEGG pathway avq01230
Class: Pathway map

This map presents a modular architecture of the biosynthesis pathways of twenty amino acids, which may be viewed as consisting of the core part and its extensions. The core part is the KEGG module for conversion of three-carbon compounds from glyceraldehyde-3P to pyruvate, together with the pathways around serine and glycine. This KEGG module is the most conserved one in the KEGG MODULE database and is found in almost all the completely sequenced genomes. The extensions are the pathways containing the reaction modules RM001, RM033, RM032, and RM002 for biosynthesis of branched-chain amino acids (left) and basic amino acids (bottom), and the pathways for biosynthesis of histidine and aromatic amino acids (top right). It is interesting to note that the so-called essential amino acids that cannot be synthesized in human and other organisms generally appear in these extensions. Furthermore, the bottom extension of basic amino acids appears to be most divergent containing multiple pathways for lysine biosynthesis and multiple gene sets for arginine biosynthesis.

Modules complete in this genome
  Valine/isoleucine biosynthesis, pyruvate => valine / 2-oxobutanoate => isoleucine (M00019)
  Serine biosynthesis, glycerate-3P => serine (M00020)
  Cysteine biosynthesis, serine => cysteine (M00021)
  Shikimate pathway, phosphoenolpyruvate + erythrose-4P => chorismate (M00022)
  Tryptophan biosynthesis, chorismate => tryptophan (M00023)
  Histidine biosynthesis, PRPP => histidine (M00026)
  Ornithine biosynthesis, glutamate => ornithine (M00028)
  Citrate cycle, first carbon oxidation, oxaloacetate => 2-oxoglutarate (M00010)
  Glycolysis, core module involving three-carbon compounds (M00002)
  PRPP biosynthesis, ribose-5P => PRPP (M00005)
  Pentose phosphate pathway, non-oxidative phase, fructose-6P => ribose-5P (M00007)
  Proline biosynthesis, glutamate => proline (M00015)
  Lysine biosynthesis, succinyl-DAP pathway, aspartate => lysine (M00016)
  Threonine biosynthesis, aspartate => homoserine => threonine (M00018)
  Isoleucine biosynthesis, threonine => 2-oxobutanoate => isoleucine (M00570)
  Leucine biosynthesis, 2-oxoisovalerate => 2-oxoisocaproate (M00432)
  Arginine biosynthesis, ornithine => arginine (M00844)
